KBase model GCF_000227745.2: Reactions with no subsystem (part 2 of 2)
Organism: Thiocystis violascens DSM 198
210 reactions and 187 genes.

reaction | equation | compartment | EC | gene rule | PMID
rxn05401_c0: 13-methyl-3-oxo-tetra-decanoyl-ACP:NADP+ oxidoreductase | NADPH + H+ + 13-methyl-3-oxo-tetra-decanoyl-ACP ⇌ NADP + 13-methyl-3-hydroxy-tetra-decanoyl-ACP | cytosol | 1.1.1.0 | THIVI_RS14705 and THIVI_RS00110 | -
rxn05402_c0: 13-methyl-3-hydroxy-tetra-decanoyl-ACP hydro-lyase | 13-methyl-3-hydroxy-tetra-decanoyl-ACP → H2O + 13-methyl-trans-tetra-dec-2-enoyl-ACP | cytosol | 4.2.1.0 | - | -
rxn05443_c0: 13-methyl-trans-tetra-dec-2-enoyl-ACP:NAD+ oxidoreductase (A-specific) | NADH + H+ + 13-methyl-trans-tetra-dec-2-enoyl-ACP → NAD + 13-methyl-tetra-decanoyl-ACP | cytosol | 1.3.1.0 | THIVI_RS04400 and THIVI_RS04765 | -
rxn05404_c0: 13-methyl-tetra-decanoyl-ACP:malonyl-[acyl-carrier-protein] C-acyltransferase (decarboxylating) | Malonyl-acyl-carrierprotein- + 13-methyl-tetra-decanoyl-ACP → CO2 + ACP + 15-methyl-3-oxo-hexa-decanoyl-ACP | cytosol | 2.3.1.0 | THIVI_RS00120 and THIVI_RS00100 | -
rxn05405_c0: 15-methyl-3-oxo-hexa-decanoyl-ACP:NADP+ oxidoreductase | NADPH + H+ + 15-methyl-3-oxo-hexa-decanoyl-ACP ⇌ NADP + 15-methyl-3-hydroxy-hexa-decanoyl-ACP | cytosol | 1.1.1.0 | THIVI_RS00110 and THIVI_RS14705 | -
rxn05406_c0: 15-methyl-3-hydroxy-hexa-decanoyl-ACP hydro-lyase | 15-methyl-3-hydroxy-hexa-decanoyl-ACP → H2O + 15-methyl-trans-hexa-dec-2-enoyl-ACP | cytosol | 4.2.1.0 | - | -
rxn05444_c0: 15-methyl-trans-hexa-dec-2-enoyl-ACP:NAD+ oxidoreductase (A-specific) | NADH + H+ + 15-methyl-trans-hexa-dec-2-enoyl-ACP → NAD + 15-methyl-hexa-decanoyl-ACP | cytosol | 1.3.1.0 | THIVI_RS04400 and THIVI_RS04765 | -
rxn05410_c0: 4-methyl-3-oxo-pentanoyl-ACP:NADP+ oxidoreductase | NADPH + H+ + 4-methyl-3-oxo-pentanoyl-ACP ⇌ NADP + 4-methyl-3-hydroxy-pentanoyl-ACP | cytosol | 1.1.1.0 | THIVI_RS00110 and THIVI_RS14705 | -
rxn05360_c0: 4-methyl-3-oxo-hexanoyl-ACP:NADP+ oxidoreductase | NADPH + H+ + 4-methyl-3-oxo-hexanoyl-ACP ⇌ NADP + 4-methyl-3-hydroxy-hexanoyl-ACP | cytosol | 1.1.1.0 | THIVI_RS00110 and THIVI_RS14705 | -
rxn05361_c0: 4-methyl-3-hydroxy-hexanoyl-ACP hydro-lyase | 4-methyl-3-hydroxy-hexanoyl-ACP → H2O + 4-methyl-trans-hex-2-enoyl-ACP | cytosol | 4.2.1.0 | - | -
rxn05433_c0: 4-methyl-trans-hex-2-enoyl-ACP:NAD+ oxidoreductase (A-specific) | NADH + H+ + 4-methyl-trans-hex-2-enoyl-ACP → NAD + 4-methyl-hexanoyl-ACP | cytosol | 1.3.1.0 | THIVI_RS04400 and THIVI_RS04765 | -
rxn05363_c0: 4-methyl-hexanoyl-ACP:malonyl-[acyl-carrier-protein] C-acyltransferase (decarboxylating) | Malonyl-acyl-carrierprotein- + 4-methyl-hexanoyl-ACP → CO2 + ACP + 6-methyl-3-oxo-octanoyl-ACP | cytosol | 2.3.1.0 | THIVI_RS00120 and THIVI_RS00100 | -
rxn05364_c0: 6-methyl-3-oxo-octanoyl-ACP:NADP+ oxidoreductase | NADPH + H+ + 6-methyl-3-oxo-octanoyl-ACP ⇌ NADP + 6-methyl-3-hydroxy-octanoyl-ACP | cytosol | 1.1.1.0 | THIVI_RS14705 and THIVI_RS00110 | -
rxn05365_c0: 6-methyl-3-hydroxy-octanoyl-ACP hydro-lyase | 6-methyl-3-hydroxy-octanoyl-ACP → H2O + 6-methyl-trans-oct-2-enoyl-ACP | cytosol | 4.2.1.0 | - | -
rxn05434_c0: 6-methyl-trans-oct-2-enoyl-ACP:NAD+ oxidoreductase (A-specific) | NADH + H+ + 6-methyl-trans-oct-2-enoyl-ACP → NAD + 6-methyl-octanoyl-ACP | cytosol | 1.3.1.0 | THIVI_RS04400 and THIVI_RS04765 | -
rxn05367_c0: 6-methyl-octanoyl-ACP:malonyl-[acyl-carrier-protein] C-acyltransferase (decarboxylating) | Malonyl-acyl-carrierprotein- + 6-methyl-octanoyl-ACP → CO2 + ACP + 8-methyl-3-oxo-decanoyl-ACP | cytosol | 2.3.1.0 | THIVI_RS00120 and THIVI_RS00100 | -
rxn05368_c0: 8-methyl-3-oxo-decanoyl-ACP:NADP+ oxidoreductase | NADPH + H+ + 8-methyl-3-oxo-decanoyl-ACP ⇌ NADP + 8-methyl-3-hydroxy-decanoyl-ACP | cytosol | 1.1.1.0 | THIVI_RS00110 and THIVI_RS14705 | -
rxn05369_c0: 8-methyl-3-hydroxy-decanoyl-ACP hydro-lyase | 8-methyl-3-hydroxy-decanoyl-ACP → H2O + 8-methyl-trans-dec-2-enoyl-ACP | cytosol | 4.2.1.0 | - | -
rxn05435_c0: 8-methyl-trans-dec-2-enoyl-ACP:NAD+ oxidoreductase (A-specific) | NADH + H+ + 8-methyl-trans-dec-2-enoyl-ACP → NAD + 8-methyl-decanoyl-ACP | cytosol | 1.3.1.0 | THIVI_RS04400 and THIVI_RS04765 | -
rxn05371_c0: 8-methyl-decanoyl-ACP:malonyl-[acyl-carrier-protein] C-acyltransferase (decarboxylating) | Malonyl-acyl-carrierprotein- + 8-methyl-decanoyl-ACP → CO2 + ACP + 10-methyl-3-oxo-dodecanoyl-ACP | cytosol | 2.3.1.0 | THIVI_RS00120 and THIVI_RS00100 | -
rxn05372_c0: 10-methyl-3-oxo-dodecanoyl-ACP:NADP+ oxidoreductase | NADPH + H+ + 10-methyl-3-oxo-dodecanoyl-ACP ⇌ NADP + 10-methyl-3-hydroxy-dodecanoyl-ACP | cytosol | 1.1.1.0 | THIVI_RS14705 and THIVI_RS00110 | -
rxn05373_c0: 10-methyl-3-hydroxy-dodecanoyl-ACP hydro-lyase | 10-methyl-3-hydroxy-dodecanoyl-ACP → H2O + 10-methyl-trans-dodec-2-enoyl-ACP | cytosol | 4.2.1.0 | - | -
rxn05436_c0: 10-methyl-trans-dodec-2-enoyl-ACP:NAD+ oxidoreductase (A-specific) | NADH + H+ + 10-methyl-trans-dodec-2-enoyl-ACP → NAD + 10-methyl-dodecanoyl-ACP | cytosol | 1.3.1.0 | THIVI_RS04400 and THIVI_RS04765 | -
rxn05375_c0: 10-methyl-dodecanoyl-ACP:malonyl-[acyl-carrier-protein] C-acyltransferase (decarboxylating) | Malonyl-acyl-carrierprotein- + 10-methyl-dodecanoyl-ACP → CO2 + ACP + 12-methyl-3-oxo-tetra-decanoyl-ACP | cytosol | 2.3.1.0 | THIVI_RS00120 and THIVI_RS00100 | -
rxn05376_c0: 12-methyl-3-oxo-tetra-decanoyl-ACP:NADP+ oxidoreductase | NADPH + H+ + 12-methyl-3-oxo-tetra-decanoyl-ACP ⇌ NADP + 12-methyl-3-hydroxy-tetra-decanoyl-ACP | cytosol | 1.1.1.0 | THIVI_RS00110 and THIVI_RS14705 | -
rxn05377_c0: 12-methyl-3-hydroxy-tetra-decanoyl-ACP hydro-lyase | 12-methyl-3-hydroxy-tetra-decanoyl-ACP → H2O + 12-methyl-trans-tetra-dec-2-enoyl-ACP | cytosol | 4.2.1.0 | - | -
rxn05437_c0: 12-methyl-trans-tetra-dec-2-enoyl-ACP:NAD+ oxidoreductase (A-specific) | NADH + H+ + 12-methyl-trans-tetra-dec-2-enoyl-ACP → NAD + 12-methyl-tetra-decanoyl-ACP | cytosol | 1.3.1.0 | THIVI_RS04400 and THIVI_RS04765 | -
rxn05379_c0: 12-methyl-tetra-decanoyl-ACP:malonyl-[acyl-carrier-protein] C-acyltransferase (decarboxylating) | Malonyl-acyl-carrierprotein- + 12-methyl-tetra-decanoyl-ACP → CO2 + ACP + 14-methyl-3-oxo-hexa-decanoyl-ACP | cytosol | 2.3.1.0 | THIVI_RS00120 and THIVI_RS00100 | -
rxn05380_c0: 14-methyl-3-oxo-hexa-decanoyl-ACP:NADP+ oxidoreductase | NADPH + H+ + 14-methyl-3-oxo-hexa-decanoyl-ACP ⇌ NADP + 14-methyl-3-hydroxy-hexa-decanoyl-ACP | cytosol | 1.1.1.0 | THIVI_RS00110 and THIVI_RS14705 | -
rxn05381_c0: 14-methyl-3-hydroxy-hexa-decanoyl-ACP hydro-lyase | 14-methyl-3-hydroxy-hexa-decanoyl-ACP → H2O + 14-methyl-trans-hexa-dec-2-enoyl-ACP | cytosol | 4.2.1.0 | - | -
rxn05438_c0: 14-methyl-trans-hexa-dec-2-enoyl-ACP:NAD+ oxidoreductase (A-specific) | NADH + H+ + 14-methyl-trans-hexa-dec-2-enoyl-ACP → NAD + 14-methyl-hexa-decanoyl-ACP | cytosol | 1.3.1.0 | THIVI_RS04400 and THIVI_RS04765 | -
rxn00973_c0: citrate hydroxymutase | Citrate ⇌ Isocitrate | cytosol | 4.2.1.3 | THIVI_RS09160 | -
rxn13783_c0: DNA replication | → DNA replication | cytosol | - | THIVI_RS13790 and THIVI_RS22050 and THIVI_RS13805 and THIVI_RS04795 and THIVI_RS14110 and THIVI_RS19725 and THIVI_RS11970 and THIVI_RS13185 and THIVI_RS21690 and THIVI_RS18365 and THIVI_RS05190 and THIVI_RS21700 and THIVI_RS05540 and THIVI_RS10230 and THIVI_RS05590 and THIVI_RS05595 and THIVI_RS15530 and THIVI_RS00140 and THIVI_RS07215 and THIVI_RS17630 and THIVI_RS21040 | -
rxn12008_c0: rxn12008 | Isopentenyldiphosphate + all-trans-Heptaprenyl diphosphate → PPi + H+ + Farnesylfarnesylgeraniol | cytosol | 2.5.1.- | THIVI_RS12345 | -
rxn12637_c0: aminopeptidase | H2O + gly-asp-L ⇌ Glycine + L-Aspartate | cytosol | 3.4.13.18 | THIVI_RS13335 or THIVI_RS08740 or THIVI_RS03550 | -
rxn12846_c0: Gly-Phe aminopeptidase | H2O + Gly-Phe ⇌ Glycine + L-Phenylalanine | cytosol | 3.4.11.2 | THIVI_RS13335 or THIVI_RS08740 or THIVI_RS03550 | -
rxn12641_c0: aminopeptidase | H2O + L-alanylglycine ⇌ Glycine + L-Alanine | cytosol | 3.4.13.18 | THIVI_RS13335 or THIVI_RS08740 or THIVI_RS03550 | -
rxn12847_c0: Gly-Try aminopeptidase | H2O + Gly-Tyr ⇌ Glycine + L-Tyrosine | cytosol | 3.4.11.2 | THIVI_RS13335 or THIVI_RS08740 or THIVI_RS03550 | -
rxn12646_c0: aminopeptidase | H2O + Gly-Gln ⇌ Glycine + L-Glutamine | cytosol | 3.4.13.18 | THIVI_RS13335 or THIVI_RS08740 or THIVI_RS03550 | -
rxn12844_c0: Gly-Cys aminopeptidase | H2O + Gly-Cys ⇌ Glycine + L-Cysteine | cytosol | 3.4.11.2 | THIVI_RS13335 or THIVI_RS08740 or THIVI_RS03550 | -
rxn12634_c0: methionyl aminopeptidase | H2O + gly-glu-L ⇌ L-Glutamate + Glycine | cytosol | - | THIVI_RS13335 or THIVI_RS08740 or THIVI_RS03550 | -
rxn01210_c0: 10-Formyltetrahydrofolate:L-glutamate ligase (ADP-forming) | ATP + L-Glutamate + 10-Formyltetrahydrofolate → ADP + Phosphate + H+ + 10-Formyl-THF-L-glutamate | cytosol | 6.3.2.12, 6.3.2.17 | THIVI_RS04460 | -
rxn12640_c0: methionyl aminopeptidase | H2O + ala-L-glu-L ⇌ L-Glutamate + L-Alanine | cytosol | - | THIVI_RS13335 or THIVI_RS08740 or THIVI_RS03550 | -
rxn02339_c0: 4-Hydroxy-L-glutamate:2-oxoglutarate aminotransferase | 2-Oxoglutarate + 4-Hydroxy-L-glutamate ⇌ L-Glutamate + 4-Hydroxy-2-oxoglutarate | cytosol | 2.6.1.23 | THIVI_RS19360 and THIVI_RS12695 | -
rxn02792_c0: gamma-glutamyltranspeptidase family protein | L-Glutamate + H+ + L-3-Cyanoalanine → H2O + CO2 + gamma-Glutamyl-3-aminopropiononitrile | cytosol | 2.3.2.2 | THIVI_RS14530 | -
rxn11544_c0: Hydrogenobyrinate  <=> Hydrogenobyrinate a,c diamide | H2O + 2 ATP + 2 L-Glutamine + Hydrogenobyrinate ⇌ 2 ADP + PPi + 2 L-Glutamate + H+ + Hydrogenobyrinate diamide | cytosol | - | THIVI_RS19140 | -
rxn12644_c0: methionyl aminopeptidase | H2O + ala-L-Thr-L ⇌ L-Alanine + L-Threonine | cytosol | - | THIVI_RS13335 or THIVI_RS08740 or THIVI_RS03550 | -
rxn12639_c0: aminopeptidase | H2O + Ala-Gln ⇌ L-Alanine + L-Glutamine | cytosol | 3.4.13.18 | THIVI_RS13335 or THIVI_RS08740 or THIVI_RS03550 | -
rxn12633_c0: aminopeptidase | H2O + ala-L-asp-L ⇌ L-Alanine + L-Aspartate | cytosol | 3.4.13.18 | THIVI_RS13335 or THIVI_RS08740 or THIVI_RS03550 | -
rxn12642_c0: aminopeptidase | H2O + Ala-His ⇌ L-Alanine + L-Histidine | cytosol | 3.4.13.18 | THIVI_RS13335 or THIVI_RS08740 or THIVI_RS03550 | -
rxn12636_c0: methionyl aminopeptidase | H2O + H+ + met-L-ala-L ⇌ L-Alanine + L-Methionine | cytosol | - | THIVI_RS13335 or THIVI_RS08740 or THIVI_RS03550 | -
rxn12635_c0: aminopeptidase | H2O + Gly-Met ⇌ Glycine + L-Methionine | cytosol | 3.4.13.18 | THIVI_RS13335 or THIVI_RS08740 or THIVI_RS03550 | -
rxn12845_c0: Gly-Leu aminopeptidase | H2O + Gly-Leu ⇌ Glycine + L-Leucine | cytosol | 3.4.11.2 | THIVI_RS13335 or THIVI_RS08740 or THIVI_RS03550 | -
rxn12645_c0: methionyl aminopeptidase | H2O + gly-asn-L ⇌ Glycine + L-Asparagine | cytosol | - | THIVI_RS13335 or THIVI_RS08740 or THIVI_RS03550 | -
rxn11944_c0: Methyltransferase | S-Adenosyl-homocysteine + H+ + 5-Methyltetrahydropteroyltri-L-glutamate ⇌ S-Adenosyl-L-methionine + Tetrahydropteroyltri-L-glutamate | cytosol | 2.1.1.- | THIVI_RS08150 | -
rxn11940_c0: rxn11940 | H2O + NAD + Mg-Protoporphyrin IX 13-monomethyl ester ⇌ NADH + H+ + 13(1)-Hydroxy-Mg-protoporphyrin IX 13-monomethyl ester | cytosol | - | THIVI_RS11620 and THIVI_RS08265 | -
rxn11941_c0: rxn11941 | NAD + 13(1)-Hydroxy-Mg-protoporphyrin IX 13-monomethyl ester ⇌ NADH + H+ + 13(1)-Oxo-Mg-protoporphyrin IX 13-monomethyl ester | cytosol | - | THIVI_RS11620 and THIVI_RS08265 | -
rxn11942_c0: rxn11942 | NAD + 13(1)-Oxo-Mg-protoporphyrin IX 13-monomethyl ester ⇌ NADH + 2 H+ + Divinylprotochlorophyllide | cytosol | - | THIVI_RS11620 and THIVI_RS08265 | -
rxn02113_c0: 2-Acetolactate carboxy-lyase | H+ + ALCTT → CO2 + ACTN | cytosol | 4.1.1.5 | THIVI_RS15790 | -
rxn10060_c0: NAD kinase (dTTP) | NAD + TTP ⇌ NADP + H+ + dTDP | cytosol | 2.7.1.23 | THIVI_RS22205 | -
rxn12638_c0: methionyl aminopeptidase | H2O + gly-pro-L → Glycine + L-Proline | cytosol | - | THIVI_RS13335 or THIVI_RS08740 or THIVI_RS03550 | -
rxn05248_c0: FACOAL150(anteiso) | ATP + CoA + fa4 → PPi + AMP + fa4coa | cytosol | 6.2.1.3 | THIVI_RS17535 and THIVI_RS08715 and THIVI_RS18160 and THIVI_RS04820 | -
rxn05938_c0: pyruvate ferredoxin oxidoreductase | CO2 + Acetyl-CoA + H+ + Reducedferredoxin ⇌ CoA + Pyruvate + Oxidizedferredoxin | cytosol | 1.2.7.1 | THIVI_RS18455 and THIVI_RS15420 | -
rxn02185_c0: 2-Acetolactate pyruvate-lyase (carboxylating) | TPP + ALCTT ⇌ Pyruvate + 2-Hydroxyethyl-ThPP | cytosol | 2.2.1.6 | THIVI_RS10370 and THIVI_RS04895 and THIVI_RS04890 | -
rxn03194_c0: (S)-2-Aceto-2-hydroxybutanoate pyruvate-lyase (carboxylating) | 2-Oxobutyrate + 2-Hydroxyethyl-ThPP ⇌ TPP + 2-Aceto-2-hydroxybutanoate | cytosol | 2.2.1.6 | THIVI_RS10370 and THIVI_RS04895 and THIVI_RS04890 | -
rxn05229_c0: NCAIR synthetase and NCAIR mutase | ATP + H2CO3 + AIR → ADP + Phosphate + H+ + 5'-Phosphoribosyl-4-carboxy-5-aminoimidazole | cytosol | - | THIVI_RS16090 and THIVI_RS16085 | -
rxn05450_c0: 14-methyl-trans-pentadec-2-enoyl-ACP:NAD+ oxidoreductase (A-specific) | NADH + H+ + 14-methyl-trans-pentadec-2-enoyl-ACP → NAD + 14-methyl-pentadecanoyl-ACP | cytosol | 1.3.1.0 | THIVI_RS04400 and THIVI_RS04765 | -
rxn09997_c0: 4-amino-5-hydroxymethyl-2-methylpyrimidine synthetase | H2O + AIR ⇌ 0.5 O2 + Phosphate + H+ + Glycolaldehyde + Toxopyrimidine | cytosol | - | THIVI_RS16755 | -
rxn06673_c0: Acetyl-CoA:carbon-dioxide ligase (ADP-forming) | Acetyl-CoA + Carboxybiotin-carboxyl-carrier protein → Malonyl-CoA + Holo-[carboxylase] | cytosol | 6.4.1.2 | THIVI_RS04115 and THIVI_RS04465 | -
rxn05448_c0: 10-methyl-trans-undec-2-enoyl-ACP:NAD+ oxidoreductase (A-specific) | NADH + H+ + 10-methyl-trans-undec-2-enoyl-ACP → NAD + 10-methyl-undecanoyl-ACP | cytosol | 1.3.1.0 | THIVI_RS04400 and THIVI_RS04765 | -
rxn05425_c0: 10-methyl-undecanoyl-ACP:malonyl-[acyl-carrier-protein] C-acyltransferase (decarboxylating) | Malonyl-acyl-carrierprotein- + 10-methyl-undecanoyl-ACP → CO2 + ACP + 12-methyl-3-oxo-tridecanoyl-ACP | cytosol | 2.3.1.0 | THIVI_RS00120 and THIVI_RS00100 | -
rxn05426_c0: 12-methyl-3-oxo-tridecanoyl-ACP:NADP+ oxidoreductase | NADPH + H+ + 12-methyl-3-oxo-tridecanoyl-ACP ⇌ NADP + 12-methyl-3-hydroxy-tridecanoyl-ACP | cytosol | 1.1.1.0 | THIVI_RS00110 and THIVI_RS14705 | -
rxn05446_c0: 6-methyl-trans-hept-2-enoyl-ACP:NAD+ oxidoreductase (A-specific) | NADH + H+ + 6-methyl-trans-hept-2-enoyl-ACP → NAD + 6-methyl-heptanoyl-ACP | cytosol | 1.3.1.0 | THIVI_RS04400 and THIVI_RS04765 | -
rxn05417_c0: 6-methyl-heptanoyl-ACP:malonyl-[acyl-carrier-protein] C-acyltransferase (decarboxylating) | Malonyl-acyl-carrierprotein- + 6-methyl-heptanoyl-ACP → CO2 + ACP + 8-methyl-3-oxo-nonanoyl-ACP | cytosol | 2.3.1.0 | THIVI_RS00120 and THIVI_RS00100 | -
rxn05418_c0: 8-methyl-3-oxo-nonanoyl-ACP:NADP+ oxidoreductase | NADPH + H+ + 8-methyl-3-oxo-nonanoyl-ACP ⇌ NADP + 8-methyl-3-hydroxy-nonanoyl-ACP | cytosol | 1.1.1.0 | THIVI_RS00110 and THIVI_RS14705 | -
rxn09562_c0: guanylate kinase (GMP:dATP) | H+ + dATP + GMP ⇌ GDP + dADP | cytosol | - | THIVI_RS16110 | -
rxn13784_c0: RNA transcription | → RNA transcription | cytosol | - | THIVI_RS20265 and THIVI_RS02965 and THIVI_RS20420 and THIVI_RS15355 and THIVI_RS19730 and THIVI_RS20270 and THIVI_RS20450 and THIVI_RS20875 | -
rxn00058_c0: Ferrocytochrome-c:oxygen oxidoreductase | O2 + 4 H+ + 4 Cytochrome c2+ ⇌ 2 H2O + 4 Cytochrome c3+ | cytosol | 1.7.2.1, 1.9.3.1 | THIVI_RS05095 or THIVI_RS05105 or THIVI_RS05110 | -
rxn12643_c0: aminopeptidase | H2O + Ala-Leu → L-Alanine + L-Leucine | cytosol | 3.4.13.18 | THIVI_RS13335 or THIVI_RS08740 or THIVI_RS03550 | -
rxn05251_c0: FACOAL170(anteiso) | ATP + CoA + fa12 → PPi + AMP + fa12coa | cytosol | 6.2.1.3 | THIVI_RS17535 and THIVI_RS08715 and THIVI_RS18160 and THIVI_RS04820 | -
rxn12224_c0: 2-octaprenyl-6-methoxyphenol hydroxylase | O2 + 2-Octaprenyl-6-methoxyphenol → H2O + 2-Octaprenyl-6-methoxy-1,4-benzoquinone | cytosol | - | THIVI_RS16410 | -
rxn13782_c0: Protein biosynthesis | → Protein biosynthesis | cytosol | - | THIVI_RS20380 and THIVI_RS03630 and THIVI_RS20350 and THIVI_RS07550 and THIVI_RS20255 and THIVI_RS07555 and THIVI_RS20880 and THIVI_RS12335 and THIVI_RS13820 and THIVI_RS15375 and THIVI_RS20410 and THIVI_RS20260 and THIVI_RS20425 and THIVI_RS13750 and THIVI_RS20365 and THIVI_RS13250 and THIVI_RS16255 and THIVI_RS05780 and THIVI_RS07545 and THIVI_RS17445 and THIVI_RS13340 and THIVI_RS05775 and THIVI_RS20360 and THIVI_RS04105 and THIVI_RS20385 and THIVI_RS20330 and THIVI_RS20275 and THIVI_RS18510 and THIVI_RS19715 and THIVI_RS20345 and THIVI_RS20300 and THIVI_RS15505 and THIVI_RS20305 and THIVI_RS20395 and THIVI_RS15860 and THIVI_RS20865 and THIVI_RS14960 and THIVI_RS20375 and THIVI_RS20370 and THIVI_RS04805 and THIVI_RS18590 and THIVI_RS07565 and THIVI_RS12340 and THIVI_RS20340 and THIVI_RS20310 and THIVI_RS20320 and THIVI_RS20415 and THIVI_RS18360 and THIVI_RS20280 and THIVI_RS17450 and THIVI_RS05765 and THIVI_RS07540 and THIVI_RS16945 and THIVI_RS15855 and THIVI_RS20325 and THIVI_RS04515 and THIVI_RS10025 and THIVI_RS13745 and THIVI_RS15625 and THIVI_RS02295 and THIVI_RS00090 and THIVI_RS05600 and THIVI_RS20295 and THIVI_RS20405 and THIVI_RS20315 and THIVI_RS20355 and THIVI_RS18515 and THIVI_RS16655 and THIVI_RS20335 and THIVI_RS17925 and THIVI_RS05010 and THIVI_RS20250 and THIVI_RS06355 and THIVI_RS20390 | -
rxn00547_c0: ATP:D-fructose 6-phosphotransferase | ATP + D-Fructose ⇌ ADP + H+ + D-fructose-6-phosphate | cytosol | 2.7.1.1, 2.7.1.4 | THIVI_RS05635 | -
rxn00558_c0: D-glucose-6-phosphate aldose-ketose-isomerase | D-glucose-6-phosphate ⇌ D-fructose-6-phosphate | cytosol | 5.3.1.9 | THIVI_RS00525 | -
rxn02187_c0: 2-Acetolactate methylmutase | ALCTT ⇌ 2-Oxo-3-hydroxyisovalerate | cytosol | 5.4.99.3 | THIVI_RS04850 | -
rxn05460_c0: 3-Oxooctodecanoyl-ACP:malonyl-[acyl-carrier-protein] C-acyltransferase (decarboxylating) | hexadecanoyl-acp + Malonyl-acyl-carrierprotein- → CO2 + ACP + 3-Oxooctodecanoyl-ACP | cytosol | 2.3.1.0 | THIVI_RS00120 and THIVI_RS00100 | -
rxn05461_c0: 3-Hydroxyoctodecanoyl-ACP:NADP+ oxidoreductase | NADPH + H+ + 3-Oxooctodecanoyl-ACP ⇌ NADP + 3-Hydroxyoctodecanoyl-ACP | cytosol | 1.1.1.0 | THIVI_RS14705 and THIVI_RS00110 | -
rxn04132_c0: rxn04132 | H2O + 5-Hydroxyisourate → CO2 + H+ + (R)-Allantoin | cytosol | - | - | -
rxn05247_c0: FACOAL140(ISO) | ATP + CoA + fa1 → PPi + AMP + fa1coa | cytosol | 6.2.1.3 | THIVI_RS17535 and THIVI_RS08715 and THIVI_RS18160 and THIVI_RS04820 | -
rxn09978_c0: beta-glucosidase (methyl-alpha-D-glucoside) | H2O + alpha-Methyl-D-glucoside ⇌ D-Glucose + Methanol | cytosol | 3.2.1.21 | THIVI_RS21740 and THIVI_RS01305 | -
rxn09979_c0: beta-glucosidase | H2O + beta-Methylglucoside ⇌ D-Glucose + Methanol | cytosol | 3.2.1.21 | THIVI_RS21740 and THIVI_RS01305 | -
rxn11932_c0: Nitrous-oxide:(acceptor) oxidoreductase (NO-forming) | Quinol + 2 NO ⇌ H2O + Chinone + Nitrous oxide | cytosol | 1.7.99.7 | THIVI_RS17860 | -
rxn05445_c0: 4-methyl-trans-pent-2-enoyl-ACP:NAD+ oxidoreductase (A-specific) | NADH + H+ + 4-methyl-trans-pent-2-enoyl-ACP → NAD + 4-methyl-pentanoyl-ACP | cytosol | 1.3.1.0 | THIVI_RS04400 and THIVI_RS04765 | -
rxn05413_c0: 4-methyl-pentanoyl-ACP:malonyl-[acyl-carrier-protein] C-acyltransferase (decarboxylating) | Malonyl-acyl-carrierprotein- + 4-methyl-pentanoyl-ACP → CO2 + ACP + 6-methyl-3-oxo-heptanoyl-ACP | cytosol | 2.3.1.0 | THIVI_RS00120 and THIVI_RS00100 | -
rxn05414_c0: 6-methyl-3-oxo-heptanoyl-ACP:NADP+ oxidoreductase | NADPH + H+ + 6-methyl-3-oxo-heptanoyl-ACP ⇌ NADP + 6-methyl-3-hydroxy-heptanoyl-ACP | cytosol | 1.1.1.0 | THIVI_RS00110 and THIVI_RS14705 | -
rxn05449_c0: 12-methyl-trans-tridec-2-enoyl-ACP:NAD+ oxidoreductase (A-specific) | NADH + H+ + 12-methyl-trans-tridec-2-enoyl-ACP → NAD + 12-methyl-tridecanoyl-ACP | cytosol | 1.3.1.0 | THIVI_RS04400 and THIVI_RS04765 | -
rxn05429_c0: 12-methyl-tridecanoyl-ACP:malonyl-[acyl-carrier-protein] C-acyltransferase (decarboxylating) | Malonyl-acyl-carrierprotein- + 12-methyl-tridecanoyl-ACP → CO2 + ACP + 14-methyl-3-oxo-pentadecanoyl-ACP | cytosol | 2.3.1.0 | THIVI_RS00120 and THIVI_RS00100 | -
rxn05430_c0: 14-methyl-3-oxo-pentadecanoyl-ACP:NADP+ oxidoreductase | NADPH + H+ + 14-methyl-3-oxo-pentadecanoyl-ACP ⇌ NADP + 14-methyl-3-hydroxy-pentadecanoyl-ACP | cytosol | 1.1.1.0 | THIVI_RS00110 and THIVI_RS14705 | -
rxn00743_c0: Glycerone phosphate phosphohydrolase (alkaline optimum) | H2O + Glycerone-phosphate → Phosphate + Glycerone | cytosol | 3.1.3.1, 3.1.3.2 | THIVI_RS23035 and THIVI_RS17145 and THIVI_RS13275 and THIVI_RS09405 | -
rxn10202_c0: glycerol-3-phosphate: acyl-coa acyltransferase (16:0) | H+ + Glycerol-3-phosphate + Palmitoyl-CoA → CoA + 1-hexadecanoyl-sn-glycerol 3-phosphate | cytosol | 2.3.1.15 | THIVI_RS00095 and THIVI_RS19700 | -
rxn10211_c0: palmitoyl-1-acylglycerol-3-phosphate O-acyltransferase | Palmitoyl-CoA + 1-hexadecanoyl-sn-glycerol 3-phosphate → CoA + 1,2-dihexadecanoyl-sn-glycerol 3-phosphate | cytosol | 2.3.1.51 | THIVI_RS13740 and THIVI_RS15950 and THIVI_RS18275 | -
rxn05252_c0: FACOAL170(ISO) | ATP + CoA + fa11 → PPi + AMP + fa11coa | cytosol | 6.2.1.3 | THIVI_RS17535 and THIVI_RS08715 and THIVI_RS18160 and THIVI_RS04820 | -
rxn05249_c0: FACOAL150(ISO) | ATP + CoA + fa3 → PPi + AMP + fa3coa | cytosol | 6.2.1.3 | THIVI_RS17535 and THIVI_RS08715 and THIVI_RS18160 and THIVI_RS04820 | -
rxn01241_c0: Dihydrolipoamide:NAD+ oxidoreductase | NAD + Dihydrolipoamide ⇌ NADH + H+ + Lipoamide | cytosol | 1.8.1.4 | THIVI_RS00025 or THIVI_RS16505 | -
rxn05447_c0: 8-methyl-trans-non-2-enoyl-ACP:NAD+ oxidoreductase (A-specific) | NADH + H+ + 8-methyl-trans-non-2-enoyl-ACP → NAD + 8-methyl-nonanoyl-ACP | cytosol | 1.3.1.0 | THIVI_RS04400 and THIVI_RS04765 | -
rxn05421_c0: 8-methyl-nonanoyl-ACP:malonyl-[acyl-carrier-protein] C-acyltransferase (decarboxylating) | Malonyl-acyl-carrierprotein- + 8-methyl-nonanoyl-ACP → CO2 + ACP + 10-methyl-3-oxo-undecanoyl-ACP | cytosol | 2.3.1.0 | THIVI_RS00120 and THIVI_RS00100 | -
rxn05422_c0: 10-methyl-3-oxo-undecanoyl-ACP:NADP+ oxidoreductase | NADPH + H+ + 10-methyl-3-oxo-undecanoyl-ACP ⇌ NADP + 10-methyl-3-hydroxy-undecanoyl-ACP | cytosol | 1.1.1.0 | THIVI_RS14705 and THIVI_RS00110 | -
rxn05740_c0: 1,4-alpha-glucan-branching enzyme | Phosphate + Glycogen ⇌ Glucose-1-phosphate + glycogen(n-1) | cytosol | - | THIVI_RS04745 and THIVI_RS17725 and THIVI_RS16785 and THIVI_RS10195 | -
rxn04133_c0: rxn04133 | H2O + 5-Hydroxyisourate → CO2 + H+ + Allantoin | cytosol | - | - | -
rxn06526_c0: protein-dithiol:NADP+ oxidoreductase | NADP + Protein dithiol ⇌ NADPH + H+ + Protein disulfide | cytosol | 1.8.1.8 | THIVI_RS05335 | -
rxn05464_c0: trans-Octodec-2-enoyl-ACP:NAD+ oxidoreductase (A-specific) | NADH + H+ + trans-Octodec-2-enoyl-ACP → NAD + Octodecanoyl-ACP | cytosol | 1.3.1.0 | THIVI_RS04400 and THIVI_RS04765 | -
rxn00125_c0: S-Adenosyl-L-methionine hydrolase | H+ + 5-Methylthioadenosine + L-Homoserine → H2O + S-Adenosyl-L-methionine | cytosol | 3.3.1.2 | - | -
rxn07438_c0: peptide-methionine:thioredoxin-disulfide S-oxidoreductase | H2O + trdox + Peptide-L-methionine ⇌ trdrd + Peptide-L-methionine (R)-S-oxide | cytosol | 1.8.4.12 | THIVI_RS18350 and THIVI_RS06425 | -
rxn09296_c0: hydrogen peroxide reductase (thioredoxin) | H2O2 + trdrd → 2 H2O + trdox | cytosol | 1.11.1.- | THIVI_RS04090 and THIVI_RS05340 and THIVI_RS03025 and THIVI_RS12145 | -